Riboflavin metabolism in an organism or community that the file does not name
Subsystem of SRR9274767.asm1 (Gibbons-Lab/2021_microbiome_course_data), a genome-scale metabolic model of an organism or community that the file does not name. It holds 3 reactions and 4 genes.
The model file names no subsystems; reactions are grouped by the subsystem or pathway that their identifiers have in BiGG, VMH, KEGG or MetaCyc, so a group may be only a fragment of its pathway.

1. Acid phosphatase (FMN) (ACP1_FMN), EC 3.1.3.102, 3.1.3.2
   FMN C17H19N4O9P + H2O -> Phosphate + Riboflavin C17H20N4O6  (cytosol)
   Genes: k141_1750_2 or k141_46_3

2. GTP cyclohydrolase II (GTPCII)
   GTP + 3 H2O -> 2 5 Diamino 6 hydroxy 4 5 phosphoribosylamino pyrimidine + Formate + 2 H+ + Diphosphate  (cytosol)
   Genes: k141_3289_4

3. Diaminohydroxyphosphoribosylaminopyrimidine deaminase (DHPPDA)
   2 5 Diamino 6 hydroxy 4 5 phosphoribosylamino pyrimidine + H2O + H+ -> 5-Amino-6-(5'-phosphoribosylamino)uracil + Ammonium  (cytosol)
   Genes: k141_1105_1

Genes: k141_1750_2, k141_46_3, k141_1105_1, k141_3289_4